Cationic antimicrobial peptide (CAMP) resistance - Bacillus sp. OxB-1
KEGG pathway baco01503
Organism: Bacillus sp. OxB-1 (Prokaryotes > Bacteria > Bacilli > Bacillus)
Derived from the reference map by orthology, which does not show that the pathway is active here.
Class: Human Diseases > Drug resistance: antimicrobial

[Interactions and regulation (reference wiring, genes placed by orthology)]
- OXB_1513 [acrA] binds OXB_1514 [acrB]/OXB_1860 [acrB].

[Genes]
- OXB_0356: N-acetylmuramoyl-L-alanine amidase [K01448; EC 3.5.1.28]
- OXB_0643: germination-specific n-acetylmuramoyl-l-alanine [K01448; EC 3.5.1.28]
- OXB_1633: N-acetylmuramoyl-L-alanine amidase [K01448; EC 3.5.1.28]
- OXB_2179: N-acetylmuramoyl-L-alanine amidase [K01448; EC 3.5.1.28]
- OXB_2953: N-acetylmuramoyl-L-alanine amidase [K01448; EC 3.5.1.28]
- OXB_3074: N-acetylmuramoyl-L-alanine amidase [K01448; EC 3.5.1.28]
- OXB_3242: N-acetylmuramoyl-L-alanine amidase [K01448; EC 3.5.1.28]
- OXB_2554: erfk/ybis/ycfs/ynhg family protein [K19236]
- OXB_0755: trypsin-like serene protease [K04771; EC 3.4.21.107]
- OXB_1549: serine protease [K04771; EC 3.4.21.107]
- OXB_1513: end family efflux transporter mfp subunit [K03585]
- OXB_1514: rnd superfamily resistance-nodulation-cell division antiporter [K18138]
- OXB_1860: cation efflux system [K18138]
